L_lactis_310 (DriesClose/Validation-PaRMMoSaHN): pyruvate fermentation to ethanol II
Organism: an organism or community that the file does not name
18 reactions and 11 genes.

1. pyruvate:thiamin diphosphate acetaldehydetransferase (decarboxylating), EC 2.2.1.6, 4.1.3.18
   H+ + Pyruvate + TPP -> CO2 + 2-Hydroxyethyl-ThPP  (cytosol)
   Genes: MAHDIM_00660 and (MAHDIM_00665 or MAHDIM_06900) and (MAHDIM_06735 or MAHDIM_06895 or MAHDIM_11745)

2. Ethanol:NAD+ oxidoreductase, EC 1.1.1.1
   NAD + Ethanol <-> H+ + NADH + Acetaldehyde  (cytosol)
   Genes: MAHDIM_12250

3. Glycerol:NAD+ oxidoreductase, EC 1.1.1.1
   NAD + Glycerol <-> H+ + NADH + D-Glyceraldehyde  (cytosol)
   Genes: MAHDIM_01965 or MAHDIM_02315 or MAHDIM_10890 or MAHDIM_12250

4. Retinol:NAD+ oxidoreductase, EC 1.1.1.1
   NAD + Retinol <-> H+ + NADH + Retinal  (cytosol)
   Genes: MAHDIM_00735 or MAHDIM_12250

5. Propane-1,3-diol:NAD+ 1-oxidoreductase, EC 1.1.1.1
   H+ + NADH + Propanal <-> NAD + Optal  (cytosol)
   Genes: MAHDIM_12250

6. Phenylethylalcohol:NAD+ oxidoreductase, EC 1.1.1.1
   NAD + 2-phenylethanol <-> H+ + NADH + alpha-Tolualdehyde  (cytosol)
   Genes: MAHDIM_12250

7. 4-Hydroxyphenylethanol:NAD+ oxidoreductase, EC 1.1.1.1
   NAD + Tyrosol <-> H+ + NADH + 4-Hydroxyphenylacetaldehyde  (cytosol)
   Genes: MAHDIM_12250

8. rxn03282, EC 1.1.1.1
   NAD + 5beta-Cholestane-3alpha,7alpha,26-triol <-> H+ + NADH + 3alpha,7alpha-Dihydroxy-5beta-cholestan-26-al  (cytosol)
   Genes: MAHDIM_12250

9. 3,4-Dihydroxyphenylethyleneglycol:NAD+ oxidoreductase, EC 1.1.1.1
   NAD + 3,4-Dihydroxyphenylethyleneglycol <-> H+ + NADH + 3,4-Dihydroxymandelaldehyde  (cytosol)
   Genes: MAHDIM_12250

10. 3-Methylbutanol:NAD(P) oxidoreductase, EC 1.1.1.1
   NAD + Isoamyl alcohol <-> H+ + NADH + 3-Methylbutanal  (cytosol)
   Genes: MAHDIM_12250

11. 1-hydroxymethylnaphthalene:NAD+ oxidoreductase, EC 1.1.1.1
   NAD + 1-Naphthalenemethanol <-> H+ + NADH + 1-Naphthaldehyde  (cytosol)
   Genes: MAHDIM_12250

12. (2-naphthyl)methanol:NAD+ oxidoreductase, EC 1.1.1.1
   NAD + (2-Naphthyl)methanol <-> H+ + NADH + 2-Naphthaldehyde  (cytosol)
   Genes: MAHDIM_12250

13. Trichloroethanol:NAD+ oxidoreductase, EC 1.1.1.1
   H+ + NADH + Chloral hydrate -> H2O + NAD + Trichloroethanol  (cytosol)
   Genes: MAHDIM_12250

14. alcophosphamide:NAD+ oxidoreductase, EC 1.1.1.1
   H+ + NADH + Aldophosphamide <-> NAD + Alcophosphamide  (cytosol)
   Genes: MAHDIM_12250

15. 2-phenyl-1,3-propanediol monocarbamate:NAD+ oxidoreductase, EC 1.1.1.1
   NAD + 2-Phenyl-1,3-propanediol monocarbamate <-> H+ + NADH + 3-Carbamoyl-2-phenylpropionaldehyde  (cytosol)
   Genes: MAHDIM_12250

16. 4-hydroxy-5-phenyltetrahydro-1,3-oxazin-2-one:NAD+ oxidoreductase, EC 1.1.1.1
   NAD + 4-Hydroxy-5-phenyltetrahydro-1,3-oxazin-2-one <-> H+ + NADH + 5-Phenyl-1,3-oxazinane-2,4-dione  (cytosol)
   Genes: MAHDIM_12250

17. trans-3-Chloro-2-propene-1-ol:NAD+ oxidoreductase, EC 1.1.1.1
   NAD + trans-3-Chloro-2-propene-1-ol <-> H+ + NADH + 3-Chloroallyl aldehyde  (cytosol)
   Genes: MAHDIM_12250

18. cis-3-Chloro-2-propene-1-ol:NAD+ oxidoreductase, EC 1.1.1.1
   NAD + cis-3-Chloro-2-propene-1-ol <-> H+ + NADH + cis-3-Chloroallyl aldehyde  (cytosol)
   Genes: MAHDIM_12250